A KEGG organism pathway
Organism: Thiorhodovibrio frisius (Prokaryotes > Bacteria > other Gammaproteobacteria > Thiorhodovibrio)
Genes are placed on KEGG's reference pathway by orthology. The organism may not use every step.
Only part of this genome's gene assignments is listed here. (part 1 of 2)

Reaction sequence 1
1) Malonyl-[acyl-carrier protein] => Malonyl-[acp] methyl ester. S-Adenosyl-L-methionine + Malonyl-[acyl-carrier protein] <=> S-Adenosyl-L-homocysteine + Malonyl-[acp] methyl ester (R09543, EC 2.1.1.197). Catalysed by malonyl-CoA O-methyltransferase: bioC (Thiofri_03795).
2) Malonyl-[acp] methyl ester => 3-Ketoglutaryl-[acp] methyl ester. Malonyl-[acp] methyl ester + Malonyl-[acyl-carrier protein] <=> 3-Ketoglutaryl-[acp] methyl ester + CO2 + Acyl-carrier protein (R10115, EC 2.3.1.179). Catalysed by 3-oxoacyl-[acyl-carrier-protein] synthase II: fabF (Thiofri_00830).
3) 3-Ketoglutaryl-[acp] methyl ester => 3-Hydroxyglutaryl-[acp] methyl ester. 3-Ketoglutaryl-[acp] methyl ester + NADPH + H+ <=> 3-Hydroxyglutaryl-[acp] methyl ester + NADP+ (R10116, EC 1.1.1.100). Catalysed by 3-oxoacyl-[acyl-carrier protein] reductase: fabG_1 (Thiofri_00827).
4) 3-Hydroxyglutaryl-[acp] methyl ester => Enoylglutaryl-[acp] methyl ester. 3-Hydroxyglutaryl-[acp] methyl ester <=> Enoylglutaryl-[acp] methyl ester + H2O (R10117, EC 4.2.1.59). Catalysed by 3-hydroxyacyl-[acyl-carrier-protein] dehydratase: fabZ (Thiofri_00778).
5) Enoylglutaryl-[acp] methyl ester => Glutaryl-[acp] methyl ester. Enoylglutaryl-[acp] methyl ester + NADPH + H+ <=> Glutaryl-[acp] methyl ester + NADP+ (R10118, EC 1.3.1.10). Catalysed by enoyl-[acyl-carrier protein] reductase I: fabI (Thiofri_04563).
6) Glutaryl-[acp] methyl ester => 3-Ketopimeloyl-[acp] methyl ester. Glutaryl-[acp] methyl ester + Malonyl-[acyl-carrier protein] <=> 3-Ketopimeloyl-[acp] methyl ester + CO2 + Acyl-carrier protein (R10119, EC 2.3.1.179). Catalysed by 3-oxoacyl-[acyl-carrier-protein] synthase II: fabF.
7) 3-Ketopimeloyl-[acp] methyl ester => 3-Hydroxypimeloyl-[acp] methyl ester. 3-Ketopimeloyl-[acp] methyl ester + NADPH + H+ <=> 3-Hydroxypimeloyl-[acp] methyl ester + NADP+ (R10120, EC 1.1.1.100). Catalysed by 3-oxoacyl-[acyl-carrier protein] reductase: fabG_1.
8) 3-Hydroxypimeloyl-[acp] methyl ester => Enoylpimeloyl-[acp] methyl ester. 3-Hydroxypimeloyl-[acp] methyl ester <=> Enoylpimeloyl-[acp] methyl ester + H2O (R10121, EC 4.2.1.59). Catalysed by 3-hydroxyacyl-[acyl-carrier-protein] dehydratase: fabZ.
9) Enoylpimeloyl-[acp] methyl ester => Pimeloyl-[acyl-carrier protein] methyl ester. Enoylpimeloyl-[acp] methyl ester + NADPH + H+ <=> Pimeloyl-[acyl-carrier protein] methyl ester + NADP+ (R10122, EC 1.3.1.10). Catalysed by enoyl-[acyl-carrier protein] reductase I: fabI.
10) Pimeloyl-[acyl-carrier protein] methyl ester => Pimeloyl-[acyl-carrier protein]. Pimeloyl-[acyl-carrier protein] methyl ester + H2O <=> Pimeloyl-[acyl-carrier protein] + Methanol (R09725, EC 3.1.1.85). Catalysed by pimeloyl-[acyl-carrier protein] methyl ester esterase: bioH (Thiofri_03794).

Reaction sequence 2
1) GTP => 2,5-Diamino-6-(5-phospho-D-ribosylamino)pyrimidin-4(3H)-one. GTP + 4 H2O <=> Formate + 2,5-Diamino-6-(5-phospho-D-ribosylamino)pyrimidin-4(3H)-one + 2 Orthophosphate (R00425, EC 3.5.4.25). Catalysed by 3,4-dihydroxy 2-butanone 4-phosphate synthase / GTP cyclohydrolase II: ribBA (Thiofri_00009).
2) 2,5-Diamino-6-(5-phospho-D-ribosylamino)pyrimidin-4(3H)-one => 5-Amino-6-(5'-phosphoribosylamino)uracil. 2,5-Diamino-6-(5-phospho-D-ribosylamino)pyrimidin-4(3H)-one + H2O <=> 5-Amino-6-(5'-phosphoribosylamino)uracil + Ammonia (R03459, EC 3.5.4.26). Catalysed by diaminohydroxyphosphoribosylaminopyrimidine deaminase / 5-amino-6-(5-phosphoribosylamino)uracil reductase: ribD (Thiofri_02441).
3) 5-Amino-6-(5'-phosphoribosylamino)uracil => 5-Amino-6-(5'-phospho-D-ribitylamino)uracil. 5-Amino-6-(5'-phospho-D-ribitylamino)uracil + NADP+ <=> 5-Amino-6-(5'-phosphoribosylamino)uracil + NADPH + H+ (R03458, EC 1.1.1.193). Catalysed by diaminohydroxyphosphoribosylaminopyrimidine deaminase / 5-amino-6-(5-phosphoribosylamino)uracil reductase: ribD.
4) 5-Amino-6-(5'-phospho-D-ribitylamino)uracil => 5-Amino-6-(1-D-ribitylamino)uracil. 5-Amino-6-(5'-phospho-D-ribitylamino)uracil + H2O <=> 5-Amino-6-(1-D-ribitylamino)uracil + Orthophosphate (R07280, EC 3.1.3.104). Catalysed by FMN hydrolase / 5-amino-6-(5-phospho-D-ribitylamino)uracil phosphatase: yigB (Thiofri_04118).
5) New starting compound: D-Ribulose 5-phosphate => L-3,4-Dihydroxybutan-2-one 4-phosphate. D-Ribulose 5-phosphate <=> L-3,4-Dihydroxybutan-2-one 4-phosphate + Formate (R07281, EC 4.1.99.12). Catalysed by 3,4-dihydroxy 2-butanone 4-phosphate synthase / GTP cyclohydrolase II: ribBA.
6) 5-Amino-6-(1-D-ribitylamino)uracil + L-3,4-Dihydroxybutan-2-one 4-phosphate => 6,7-Dimethyl-8-(D-ribityl)lumazine. 5-Amino-6-(1-D-ribitylamino)uracil + L-3,4-Dihydroxybutan-2-one 4-phosphate <=> 6,7-Dimethyl-8-(D-ribityl)lumazine + 2 H2O + Orthophosphate (R04457, EC 2.5.1.78). Catalysed by 6,7-dimethyl-8-ribityllumazine synthase: ribH (Thiofri_00008).
7) 6,7-Dimethyl-8-(D-ribityl)lumazine => Riboflavin. 2 6,7-Dimethyl-8-(D-ribityl)lumazine <=> Riboflavin + 5-Amino-6-(1-D-ribitylamino)uracil (R00066, EC 2.5.1.9). Catalysed by riboflavin synthase: ribE (Thiofri_00010).
8) Riboflavin => FMN. ATP + Riboflavin <=> ADP + FMN (R00549, EC 2.7.1.26). Catalysed by riboflavin kinase / FMN adenylyltransferase: ribF (Thiofri_04140).
9) FMN => FAD. ATP + FMN <=> Diphosphate + FAD (R00161, EC 2.7.7.2). Catalysed by riboflavin kinase / FMN adenylyltransferase: ribF.

Reaction sequence 3
1) L-Glutamyl-tRNA(Glu) => (S)-4-Amino-5-oxopentanoate. L-Glutamyl-tRNA(Glu) + NADPH + H+ <=> (S)-4-Amino-5-oxopentanoate + tRNA(Glu) + NADP+ (R04109, EC 1.2.1.70). Catalysed by glutamyl-tRNA reductase: hemA (Thiofri_01802).
2) (S)-4-Amino-5-oxopentanoate => 5-Aminolevulinate. 5-Aminolevulinate <=> (S)-4-Amino-5-oxopentanoate (R02272, EC 5.4.3.8). Catalysed by glutamate-1-semialdehyde 2,1-aminomutase: hemL (Thiofri_01416).
3) 5-Aminolevulinate => Porphobilinogen. 2 5-Aminolevulinate <=> Porphobilinogen + 2 H2O (R00036, EC 4.2.1.24). Catalysed by porphobilinogen synthase: hemB (Thiofri_02075).
4) Porphobilinogen => Hydroxymethylbilane. 4 Porphobilinogen + H2O <=> Hydroxymethylbilane + 4 Ammonia (R00084, EC 2.5.1.61). Catalysed by hydroxymethylbilane synthase: hemC (Thiofri_01579).
5) Hydroxymethylbilane => Uroporphyrinogen III. Hydroxymethylbilane <=> Uroporphyrinogen III + H2O (R03165, EC 4.2.1.75). Catalysed by uroporphyrinogen-III synthase: hemD_1 (Thiofri_01578), hemD_2 (Thiofri_02091), hemD_3 (Thiofri_03316).
6) Uroporphyrinogen III => Precorrin 2. 2 S-Adenosyl-L-methionine + Uroporphyrinogen III <=> 2 S-Adenosyl-L-homocysteine + Precorrin 2 (R03194, EC 2.1.1.107). Catalysed by uroporphyrin-III C-methyltransferase / precorrin-2 dehydrogenase / sirohydrochlorin ferrochelatase: cysG (Thiofri_03752).
7) Precorrin 2 => Sirohydrochlorin. Precorrin 2 + NAD+ <=> Sirohydrochlorin + NADH + H+ (R03947, EC 1.3.1.76). Catalysed by uroporphyrin-III C-methyltransferase / precorrin-2 dehydrogenase / sirohydrochlorin ferrochelatase: cysG.
8) Sirohydrochlorin => Siroheme. Siroheme + 2 H+ <=> Fe2+ + Sirohydrochlorin (R02864, EC 4.99.1.4). Catalysed by uroporphyrin-III C-methyltransferase / precorrin-2 dehydrogenase / sirohydrochlorin ferrochelatase: cysG.

Reaction sequence 4 (genes listed for only part of it)
1) GTP => Formamidopyrimidine nucleoside triphosphate. GTP + H2O <=> Formamidopyrimidine nucleoside triphosphate (R00428, EC 3.5.4.16). Catalysed by GTP cyclohydrolase IB: folE2 (Thiofri_00396).
2) Formamidopyrimidine nucleoside triphosphate => 2,5-Diaminopyrimidine nucleoside triphosphate. Formamidopyrimidine nucleoside triphosphate + H2O <=> 2,5-Diaminopyrimidine nucleoside triphosphate + Formate (R05046, EC 3.5.4.16). Catalysed by GTP cyclohydrolase IB: folE2.
3) 2,5-Diaminopyrimidine nucleoside triphosphate <=> 2,5-Diamino-6-(5'-triphosphoryl-3',4'-trihydroxy-2'-oxopentyl)-amino-4-oxopyrimidine (R05048, EC 3.5.4.16). Catalysed by GTP cyclohydrolase IB: folE2.
4) 2,5-Diamino-6-(5'-triphosphoryl-3',4'-trihydroxy-2'-oxopentyl)-amino-4-oxopyrimidine => 7,8-Dihydroneopterin 3'-triphosphate. 7,8-Dihydroneopterin 3'-triphosphate + H2O <=> 2,5-Diamino-6-(5'-triphosphoryl-3',4'-trihydroxy-2'-oxopentyl)-amino-4-oxopyrimidine (R04639, EC 3.5.4.16). Catalysed by GTP cyclohydrolase IB: folE2.
5) 7,8-Dihydroneopterin 3'-triphosphate => Dihydroneopterin phosphate. 7,8-Dihydroneopterin 3'-triphosphate + H2O <=> Dihydroneopterin phosphate + Diphosphate (R04638, EC 3.6.1.67). Catalysed by dihydroneopterin triphosphate diphosphatase: nudB (Thiofri_01087).
6) Dihydroneopterin phosphate => 7,8-Dihydroneopterin. Reaction R04621.
7) 7,8-Dihydroneopterin => 6-(Hydroxymethyl)-7,8-dihydropterin. 7,8-Dihydroneopterin <=> Glycolaldehyde + 6-(Hydroxymethyl)-7,8-dihydropterin (R03504, EC 4.1.2.25). Catalysed by 7,8-dihydroneopterin aldolase/epimerase/oxygenase: folB (Thiofri_02400).
8) 6-(Hydroxymethyl)-7,8-dihydropterin => 6-Hydroxymethyl-7,8-dihydropterin diphosphate. ATP + 6-(Hydroxymethyl)-7,8-dihydropterin <=> AMP + 6-Hydroxymethyl-7,8-dihydropterin diphosphate (R03503, EC 2.7.6.3). Catalysed by 2-amino-4-hydroxy-6-hydroxymethyldihydropteridine diphosphokinase: folK_1 (Thiofri_02401), folK_2 (Thiofri_03754).
9) From the product of step 7: 6-(Hydroxymethyl)-7,8-dihydropterin => Dihydropteroate. 6-(Hydroxymethyl)-7,8-dihydropterin + 4-Aminobenzoate <=> Dihydropteroate + H2O (R03066, EC 2.5.1.15). Catalysed by dihydropteroate synthase: folP (Thiofri_01511).
10) From the product of step 8: 6-Hydroxymethyl-7,8-dihydropterin diphosphate => Dihydropteroate. 6-Hydroxymethyl-7,8-dihydropterin diphosphate + 4-Aminobenzoate <=> Diphosphate + Dihydropteroate (R03067, EC 2.5.1.15). Catalysed by dihydropteroate synthase: folP.
11) Dihydropteroate => Dihydrofolate. ATP + Dihydropteroate + L-Glutamate <=> ADP + Orthophosphate + Dihydrofolate (R02237, EC 6.3.2.12, 6.3.2.17). Catalysed by dihydrofolate synthase / folylpolyglutamate synthase: folC (Thiofri_02413).
12) Dihydrofolate <=> Tetrahydrofolate. Tetrahydrofolate + NAD+ <=> Dihydrofolate + NADH + H+ (R00936, EC 1.5.1.3). Catalysed by dihydrofolate reductase: dhfrIII (Thiofri_02068). Alternatively: Tetrahydrofolate + NADP+ <=> Dihydrofolate + NADPH + H+ (R00939, EC 1.5.1.3). Catalysed by dihydrofolate reductase: dhfrIII.

Reaction sequence 5
1) L-Aspartate => Iminoaspartate. L-Aspartate + Oxygen <=> Iminoaspartate + Hydrogen peroxide (R00481, EC 1.4.3.16). Catalysed by L-aspartate oxidase: nadB (Thiofri_02565).
2) Iminoaspartate => Quinolinate. Quinolinate + 2 H2O + Orthophosphate <=> Iminoaspartate + Glycerone phosphate (R04292, EC 2.5.1.72). Catalysed by quinolinate synthase: nadA (Thiofri_00581).
3) Quinolinate => Nicotinate D-ribonucleotide. Nicotinate D-ribonucleotide + Diphosphate + CO2 <=> Quinolinate + 5-Phospho-alpha-D-ribose 1-diphosphate (R03348, EC 2.4.2.19). Catalysed by nicotinate-nucleotide pyrophosphorylase (carboxylating): nadC_1 (Thiofri_02229).
4) Nicotinate D-ribonucleotide => Deamino-NAD+. ATP + Nicotinate D-ribonucleotide <=> Diphosphate + Deamino-NAD+ (R03005, EC 2.7.7.18). Catalysed by nicotinate-nucleotide adenylyltransferase: nadD (Thiofri_02592).
5) Deamino-NAD+ => NAD+. ATP + Deamino-NAD+ + L-Glutamine + H2O <=> AMP + Diphosphate + NAD+ + L-Glutamate (R00257, EC 6.3.5.1). Catalysed by NAD+ synthase (glutamine-hydrolysing): nadE (Thiofri_02715).

Reaction sequence 6
1) Pantothenate => D-4'-Phosphopantothenate. ATP + Pantothenate <=> ADP + D-4'-Phosphopantothenate (R03018, EC 2.7.1.33). Catalysed by type III pantothenate kinase: coaX (Thiofri_03230).
2) D-4'-Phosphopantothenate => (R)-4'-Phosphopantothenoyl-L-cysteine. CTP + D-4'-Phosphopantothenate + L-Cysteine <=> CMP + Diphosphate + (R)-4'-Phosphopantothenoyl-L-cysteine (R04231, EC 6.3.2.5). Catalysed by phosphopantothenoylcysteine decarboxylase / phosphopantothenate---cysteine ligase: coaBC (Thiofri_00723).
3) (R)-4'-Phosphopantothenoyl-L-cysteine => Pantetheine 4'-phosphate. (R)-4'-Phosphopantothenoyl-L-cysteine <=> Pantetheine 4'-phosphate + CO2 (R03269, EC 4.1.1.36). Catalysed by phosphopantothenoylcysteine decarboxylase / phosphopantothenate---cysteine ligase: coaBC.
4) Pantetheine 4'-phosphate => Dephospho-CoA. ATP + Pantetheine 4'-phosphate <=> Diphosphate + Dephospho-CoA (R03035, EC 2.7.7.3). Catalysed by pantetheine-phosphate adenylyltransferase: coaD (Thiofri_04490).
5) Dephospho-CoA => CoA. ATP + Dephospho-CoA <=> ADP + CoA (R00130, EC 2.7.1.24). Catalysed by dephospho-CoA kinase: coaE (Thiofri_03918).

Reaction sequence 7
1) Pimeloyl-[acyl-carrier protein] => 8-Amino-7-oxononanoate. Pimeloyl-[acyl-carrier protein] + L-Alanine <=> 8-Amino-7-oxononanoate + Acyl-carrier protein + CO2 (R10124, EC 2.3.1.47). Catalysed by 8-amino-7-oxononanoate synthase: bioF (Thiofri_03793).
2) New starting compound: Pimeloyl-CoA => 8-Amino-7-oxononanoate. Pimeloyl-CoA + L-Alanine <=> 8-Amino-7-oxononanoate + CoA + CO2 (R03210, EC 2.3.1.47). Catalysed by 8-amino-7-oxononanoate synthase: bioF.
3) 8-Amino-7-oxononanoate => 7,8-Diaminononanoate. S-Adenosyl-L-methionine + 8-Amino-7-oxononanoate <=> S-Adenosyl-4-methylthio-2-oxobutanoate + 7,8-Diaminononanoate (R03231, EC 2.6.1.62). Catalysed by adenosylmethionine---8-amino-7-oxononanoate aminotransferase: bioA (Thiofri_00787).
4) 7,8-Diaminononanoate => Dethiobiotin. ATP + 7,8-Diaminononanoate + CO2 <=> ADP + Orthophosphate + Dethiobiotin (R03182, EC 6.3.3.3). Catalysed by dethiobiotin synthetase: bioD1 (Thiofri_03796).
5) Dethiobiotin => Biotin. Dethiobiotin + Sulfur donor + 2 S-Adenosyl-L-methionine + 2 e- + 2 H+ <=> Biotin + 2 L-Methionine + 2 5'-Deoxyadenosine (R01078, EC 2.8.1.6). Catalysed by biotin synthase: bioB (Thiofri_03792).

Reaction sequence 8
1) GTP => (8S)-3',8-Cyclo-7,8-dihydroguanosine 5'-triphosphate. GTP + S-Adenosyl-L-methionine + Reduced acceptor <=> (8S)-3',8-Cyclo-7,8-dihydroguanosine 5'-triphosphate + 5'-Deoxyadenosine + L-Methionine + Acceptor (R09394, EC 4.1.99.22). Catalysed by GTP 3',8-cyclase: moaA (Thiofri_01540).
2) (8S)-3',8-Cyclo-7,8-dihydroguanosine 5'-triphosphate => Precursor Z. (8S)-3',8-Cyclo-7,8-dihydroguanosine 5'-triphosphate + H2O <=> Precursor Z + Diphosphate (R11372, EC 4.6.1.17). Catalysed by cyclic pyranopterin monophosphate synthase: moaC (Thiofri_04443).
3) Precursor Z => Molybdopterin. Precursor Z + 2 Thiocarboxy-[sulfur-carrier protein] <=> Molybdopterin + 2 Sulfur-carrier protein (R09395, EC 2.8.1.12). Catalysed by molybdopterin synthase catalytic subunit: moaE (Thiofri_03548).
4) Molybdopterin => Adenylated molybdopterin. ATP + Molybdopterin <=> Diphosphate + Adenylated molybdopterin (R09726, EC 2.7.7.75). Catalysed by molybdopterin adenylyltransferase: moaB (Thiofri_02060).
5) Adenylated molybdopterin => Molybdoenzyme molybdenum cofactor. Adenylated molybdopterin + Molybdate <=> Molybdoenzyme molybdenum cofactor + AMP + H2O (R09735, EC 2.10.1.1). Catalysed by molybdopterin molybdotransferase: moeA (Thiofri_02059).

Reaction sequence 9
1) IMP => N6-(1,2-Dicarboxyethyl)-AMP. GTP + IMP + L-Aspartate <=> GDP + Orthophosphate + N6-(1,2-Dicarboxyethyl)-AMP (R01135, EC 6.3.4.4). Catalysed by adenylosuccinate synthase: purA (Thiofri_00818).
2) N6-(1,2-Dicarboxyethyl)-AMP => AMP. N6-(1,2-Dicarboxyethyl)-AMP <=> Fumarate + AMP (R01083, EC 4.3.2.2). Catalysed by adenylosuccinate lyase: purB (Thiofri_04002).
3) AMP => ADP. ATP + AMP <=> 2 ADP (R00127, EC 2.7.4.3). Catalysed by adenylate kinase: adk (Thiofri_04577).
4) ADP => ATP. ATP + NDP <=> ADP + Nucleoside triphosphate (R00331, EC 2.7.4.6). Catalysed by nucleoside-diphosphate kinase: ndk (Thiofri_00915).

Reaction sequence 10
1) Octanoyl-[acp] => [Lipoyl-carrier protein E2]-N6-octanoyl-L-lysine. Octanoyl-[acp] + Lipoyl-carrier protein E2 <=> [Lipoyl-carrier protein E2]-N6-octanoyl-L-lysine + Acyl-carrier protein (R12427, EC 2.3.1.181). Catalysed by lipoyl(octanoyl) transferase: lipB (Thiofri_00378).
2) [Lipoyl-carrier protein E2]-N6-octanoyl-L-lysine => Enzyme N6-(dihydrolipoyl)lysine. [Lipoyl-carrier protein E2]-N6-octanoyl-L-lysine + [Fe-S] cluster scaffold protein carrying a [4Fe-4S]2+ cluster + 2 S-Adenosyl-L-methionine + 2 Reduced [2Fe-2S] ferredoxin + 8 H+ <=> Enzyme N6-(dihydrolipoyl)lysine + [Fe-S] cluster scaffold protein + 2 Hydrogen sulfide + 4 Fe2+ + 2 L-Methionine + 2 5'-Deoxyadenosine + 2 Oxidized [2Fe-2S] ferredoxin (R12423, EC 2.8.1.8). Catalysed by lipoyl synthase: lipA (Thiofri_04348).
3) From the substrate of step 1: Octanoyl-[acp] => [Glycine cleavage system H]-N6-octanoyl-L-lysine. Octanoyl-[acp] + Glycine cleavage system H <=> [Glycine cleavage system H]-N6-octanoyl-L-lysine + Acyl-carrier protein (R12428, EC 2.3.1.181). Catalysed by lipoyl(octanoyl) transferase: lipB.
4) [Glycine cleavage system H]-N6-octanoyl-L-lysine => Dihydrolipoylprotein. [Glycine cleavage system H]-N6-octanoyl-L-lysine + [Fe-S] cluster scaffold protein carrying a [4Fe-4S]2+ cluster + 2 S-Adenosyl-L-methionine + 2 Reduced [2Fe-2S] ferredoxin + 8 H+ <=> Dihydrolipoylprotein + [Fe-S] cluster scaffold protein + 2 Hydrogen sulfide + 4 Fe2+ + 2 L-Methionine + 2 5'-Deoxyadenosine + 2 Oxidized [2Fe-2S] ferredoxin (R12424, EC 2.8.1.8). Catalysed by lipoyl synthase: lipA.

Reaction sequence 11
1) L-Glutamate => gamma-L-Glutamyl-L-cysteine. ATP + L-Glutamate + L-Cysteine <=> ADP + Orthophosphate + gamma-L-Glutamyl-L-cysteine (R00894, EC 6.3.2.2). Catalysed by glutamate---cysteine ligase: gshA (Thiofri_01085).
2) gamma-L-Glutamyl-L-cysteine => Glutathione. ATP + gamma-L-Glutamyl-L-cysteine + Glycine <=> ADP + Orthophosphate + Glutathione (R00497, EC 6.3.2.3). Catalysed by glutathione synthase: gshB (Thiofri_00852).

Reaction sequence 12 (genes listed for only part of it)
1) L-Glutamate => L-Glutamyl-tRNA(Glu). tRNA(Glu) + L-Glutamate + ATP <=> L-Glutamyl-tRNA(Glu) + Diphosphate + AMP (R05578, EC 6.1.1.17). Catalysed by glutamyl-tRNA synthetase: gltX (Thiofri_01057).
2) L-Glutamyl-tRNA(Glu) => (S)-4-Amino-5-oxopentanoate. Reaction R04109 (hemA), as in step 1 of reaction sequence 3.
3) (S)-4-Amino-5-oxopentanoate => 5-Aminolevulinate. Reaction R02272 (hemL), as in step 2 of reaction sequence 3.
4) 5-Aminolevulinate => Porphobilinogen. Reaction R00036 (hemB), as in step 3 of reaction sequence 3.
5) Porphobilinogen => Hydroxymethylbilane. Reaction R00084 (hemC), as in step 4 of reaction sequence 3.
6) Hydroxymethylbilane => Uroporphyrinogen III. Reaction R03165 (hemD_1, hemD_2, hemD_3), as in step 5 of reaction sequence 3.
7) Uroporphyrinogen III => Coproporphyrinogen III. Uroporphyrinogen III <=> Coproporphyrinogen III + 4 CO2 (R03197, EC 4.1.1.37). Catalysed by uroporphyrinogen decarboxylase: hemE_2 (Thiofri_02213).
8) Coproporphyrinogen III => Protoporphyrinogen IX. Coproporphyrinogen III + Oxygen <=> Protoporphyrinogen IX + 2 CO2 + 2 H2O (R03220, EC 1.3.3.3). Catalysed by coproporphyrinogen III oxidase: hemF (Thiofri_02877). Alternatively: Coproporphyrinogen III + 2 S-Adenosyl-L-methionine <=> Protoporphyrinogen IX + 2 CO2 + 2 L-Methionine + 2 5'-Deoxyadenosine (R06895, EC 1.3.98.3). Catalysed by oxygen-independent coproporphyrinogen III oxidase: hemN_2 (Thiofri_04147), hemN_3 (Thiofri_04572).
9) Protoporphyrinogen IX => Protoporphyrin. Reaction R03222 or R09489 or R12605.
10) Protoporphyrin => Heme. Protoporphyrin + Fe2+ <=> Heme + 2 H+ (R00310, EC 4.98.1.1). Catalysed by protoporphyrin/coproporphyrin ferrochelatase: hemH (Thiofri_02768).

Reaction sequence 13 (genes listed for only part of it)
1) Cob(II)yrinate a,c diamide => Adenosyl cobyrinate a,c diamide. Reaction R12184.
2) Adenosyl cobyrinate a,c diamide => Adenosyl cobyrinate hexaamide. Adenosyl cobyrinate a,c diamide + 4 L-Glutamine + 4 ATP + 4 H2O <=> Adenosyl cobyrinate hexaamide + 4 L-Glutamate + 4 Orthophosphate + 4 ADP (R05225, EC 6.3.5.10). Catalysed by adenosylcobyric acid synthase: cobQ (Thiofri_00360).
3) Adenosyl cobyrinate hexaamide => Adenosyl cobinamide. ATP + Adenosyl cobyrinate hexaamide + (R)-1-Aminopropan-2-ol <=> ADP + Orthophosphate + Adenosyl cobinamide (R07302, EC 6.3.1.10). Catalysed by cobalamin biosynthesis protein CobC: cobD (Thiofri_01397).
4) Adenosyl cobinamide => Adenosyl cobinamide phosphate. Adenosyl cobinamide + ATP <=> Adenosyl cobinamide phosphate + ADP (R05221, EC 2.7.1.156). Catalysed by adenosylcobinamide kinase / adenosylcobinamide-phosphate guanylyltransferase: cobP (Thiofri_02323). Alternatively: Adenosyl cobinamide + GTP <=> Adenosyl cobinamide phosphate + GDP (R06558, EC 2.7.1.156). Catalysed by adenosylcobinamide kinase / adenosylcobinamide-phosphate guanylyltransferase: cobP.
- Alternative to steps 3-4: Adenosyl cobyrinate hexaamide => Adenosyl cobinamide phosphate. Adenosyl cobyrinate hexaamide + D-1-Aminopropan-2-ol O-phosphate + ATP <=> Adenosyl cobinamide phosphate + ADP + Orthophosphate (R06529, EC 6.3.1.10). Catalysed by cobalamin biosynthesis protein CobC: cobD.
5) Adenosyl cobinamide phosphate => Adenosine-GDP-cobinamide. Adenosyl cobinamide phosphate + GTP <=> Adenosine-GDP-cobinamide + Diphosphate (R05222, EC 2.7.7.62). Catalysed by adenosylcobinamide kinase / adenosylcobinamide-phosphate guanylyltransferase: cobP.
6) New starting compound: Dimethylbenzimidazole => N1-(5-Phospho-alpha-D-ribosyl)-5,6-dimethylbenzimidazole. Nicotinate D-ribonucleotide + Dimethylbenzimidazole <=> Nicotinate + N1-(5-Phospho-alpha-D-ribosyl)-5,6-dimethylbenzimidazole + H+ (R04148, EC 2.4.2.21). Catalysed by nicotinate-nucleotide--dimethylbenzimidazole phosphoribosyltransferase: cobT (Thiofri_00908).
7) N1-(5-Phospho-alpha-D-ribosyl)-5,6-dimethylbenzimidazole => alpha-Ribazole. N1-(5-Phospho-alpha-D-ribosyl)-5,6-dimethylbenzimidazole + H2O <=> alpha-Ribazole + Orthophosphate (R04594, EC 3.1.3.73). Catalysed by alpha-ribazole phosphatase: cobC_1 (Thiofri_02324), cobC_2 (Thiofri_02432).
8) Adenosine-GDP-cobinamide + alpha-Ribazole => Cobamide coenzyme. Cobamide coenzyme + GMP <=> Adenosine-GDP-cobinamide + alpha-Ribazole (R05223, EC 2.7.8.26). Catalysed by adenosylcobinamide-GDP ribazoletransferase: cobS_1 (Thiofri_02341).

Reaction sequence 14 (genes listed for only part of it)
1) Uroporphyrinogen III => Precorrin 2. Reaction R03194 (cysG), as in step 6 of reaction sequence 3.
2) Precorrin 2 => Precorrin 3A. S-Adenosyl-L-methionine + Precorrin 2 <=> S-Adenosyl-L-homocysteine + Precorrin 3A + H+ (R03948, EC 2.1.1.130). Catalysed by precorrin-2 C20-methyltransferase / precorrin-3B C17-methyltransferase: cobJ (Thiofri_03990).
3) Precorrin 3A => Precorrin 3B. Reaction R05217.
4) Precorrin 3B => Precorrin 4. S-Adenosyl-L-methionine + Precorrin 3B <=> S-Adenosyl-L-homocysteine + Precorrin 4 (R05180, EC 2.1.1.131). Catalysed by precorrin-2 C20-methyltransferase / precorrin-3B C17-methyltransferase: cobJ.
5) Precorrin 4 => Precorrin 5. S-Adenosyl-L-methionine + Precorrin 4 <=> S-Adenosyl-L-homocysteine + Precorrin 5 (R05181, EC 2.1.1.133). Catalysed by precorrin-4/cobalt-precorrin-4 C11-methyltransferase: cbiF (Thiofri_02454).
6) Precorrin 5 => Precorrin 6X. Reaction R05219.
7) Precorrin 6X => Precorrin 6Y. Precorrin 6Y + NADP+ <=> Precorrin 6X + NADPH + H+ (R05150, EC 1.3.1.54). Catalysed by precorrin-6A/cobalt-precorrin-6A reductase: cobK (Thiofri_03991).

Name of this pathway: Biosynthesis of cofactors - Thiorhodovibrio frisius
KEGG pathway tfri01240
Class: Pathway map
